cyanide degradation in Stanieria cyanosphaera
Subsystem of Stanieria-Cyanosphaera (paromita98/RECONSTRUCTION-OF-GENOME-SCALE-METABOLIC-MODEL), a genome-scale metabolic model of Stanieria cyanosphaera. It holds 3 reactions.

- HCN + Cysteine ⇌ H+ + H2S + L-3-Cyanoalanine in the cytosol. Cysteine hydrogen-sulfide-lyase (adding HCN) (EC 4.4.1.9), no gene assigned.
- L-Cysteine + HCN → H+ + H2S + L-3-Cyanoalanine in the cytosol. L-cysteine hydrogen-sulfide-lyase (adding HCN) (EC 4.4.1.9), no gene assigned.
- HCN + D-Cysteine → H+ + H2S + L-3-Cyanoalanine in the cytosol. Cysteine hydrogen-sulfide-lyase (adding HCN) (EC 4.4.1.9), no gene assigned.